leukotriene biosynthesis in an organism or community that the file does not name
Subsystem of Fischerella-sp-NIES-3754 (paromita98/RECONSTRUCTION-OF-GENOME-SCALE-METABOLIC-MODEL), a genome-scale metabolic model of an organism or community that the file does not name. It holds 12 reactions and 1 gene.

reaction | equation | compartment | EC | gene rule | PMID
rxn00350_c0: glutathione gamma-glutamylaminopeptidase | H2O + GSH → L-Glutamate + Cys-Gly | cytosol | 3.4.19.13 | NZ_AP017305_1_1025985_1024255 | -
rxn02727_c0: leukotriene-C4 hydrolase | H2O + Leukotriene C4 ⇌ L-Glutamate + LTD4 | cytosol | 2.3.2.2 | NZ_AP017305_1_1025985_1024255 | -
rxn02791_c0: (5-Glutamyl)-peptide:amino-acid 5-glutamyltransferase | L-Glutamate + L-3-Cyanoalanine ⇌ H2O + gamma-Glutamyl-beta-cyanoalanine | cytosol | 2.3.2.2 | NZ_AP017305_1_1025985_1024255 | -
rxn02792_c0: gamma-glutamyltranspeptidase family protein | H+ + L-Glutamate + L-3-Cyanoalanine → H2O + CO2 + gamma-Glutamyl-3-aminopropiononitrile | cytosol | 2.3.2.2 | NZ_AP017305_1_1025985_1024255 | -
rxn14123_c0: gamma-Glutamyl-beta-aminopropiononitrile amidohydrolase | L-Glutamate + 3-Aminopropiononitrile ⇌ H2O + gamma-Glutamyl-3-aminopropiononitrile | cytosol | 2.3.2.2 | NZ_AP017305_1_1025985_1024255 | -
rxn11577_c0: (5-Glutamyl)-peptide:amino-acid 5-glutamyltransferase | Leukotriene C4 + Amino acid ⇌ LTD4 + 5-L-Glutamyl amino acid | cytosol | 2.3.2.2 | NZ_AP017305_1_1025985_1024255 | -
rxn06608_c0: (5-L-glutamyl)-peptide:amino-acid 5-glutamyltransferase | H+ + (5-L-Glutamyl)-peptide + Amino acid ⇌ Peptide + 5-L-Glutamyl amino acid | cytosol | 2.3.2.2 | NZ_AP017305_1_1025985_1024255 | -
rxn06025_c0: (5-L-glutamyl)-peptide:taurine 5-glutamyltransferase | H+ + Taurine + (5-L-Glutamyl)-peptide ⇌ 5-Glutamyl-taurine + Peptide | cytosol | 2.3.2.2 | NZ_AP017305_1_1025985_1024255 | -
rxn06817_c0: (5-L-glutamyl)-peptide:Se-Methylselenocysteine 5-glutamyltransferase | H+ + (5-L-Glutamyl)-peptide + Se-Methylselenocysteine ⇌ Peptide + 5-L-Glutamyl-Se-methylselenocysteine | cytosol | 2.3.2.2 | NZ_AP017305_1_1025985_1024255 | -
rxn05952_c0: glutathione:L-amino-acid 5-glutamyltransferase | GSH + L-Amino acid ⇌ Cys-Gly + (5-L-Glutamyl)-L-amino acid | cytosol | 2.3.2.2 | NZ_AP017305_1_1025985_1024255 | -
rxn06528_c0: gamma-glutamyltranspeptidase family protein | H2O + R-S-Glutathione → L-Glutamate + R-S-Alanylglycine | cytosol | 2.3.2.2 | NZ_AP017305_1_1025985_1024255 | -
rxn11997_c0: (5-Glutamyl)-peptide:amino-acid 5-glutamyltransferase | H2O + H+ + R-S-Glutathione → L-Glutamate + R-S-Cysteinylglycine | cytosol | 2.3.2.2 | NZ_AP017305_1_1025985_1024255 | -